Generated by homology with MetaCyc database (JunGeng/Microbiota-D3): pentose phosphate pathway (non-oxidative branch)
Organism: Faecalibacterium prausnitzii
4 reactions and 3 genes.

- D-erythrose 4-phosphate + D-xylulose 5-phosphate ⇌ beta-D-fructofuranose 6-phosphate + D-glyceraldehyde 3-phosphate in the system. transketolase;D-fructose 6-phosphate:D-glyceraldehyde-3-phosphate glycolaldehydetransferase (EC 2.2.1.1), encoded by WP_035393178.1.
- Sedoheptulose7-phosphate + D-glyceraldehyde 3-phosphate ⇌ ribose-5-phosphate + D-xylulose 5-phosphate in the system. transketolase;sedoheptulose-7-phosphate:D-glyceraldehyde-3-phosphate glycoaldehyde transferase (EC 2.2.1.1), encoded by WP_035393178.1.
- ribose-5-phosphate ⇌ D-ribulose 5-phosphate in the system. ribose-5-phosphate isomerase;ribose-5-phosphate isomerase A;ribose 5-phosphate isomerase (EC 5.3.1.6), encoded by WP_005931511.1.
- D-ribulose 5-phosphate ⇌ D-xylulose 5-phosphate in the system. ribulose-phosphate 3-epimerase;ribulose phosphate 3-epimerase;pentose-5-phosphate 3-epimerase (EC 5.1.3.1), encoded by WP_005934699.1.